One subsystem of Lactobacillus floricola DSM 23037 = JCM 16512 (Tjmoutinho/Lactobacillus), a genome-scale metabolic model of Holzapfeliella floricola DSM 23037 = JCM 16512: 7 reactions and 3 genes.
The model file names no subsystems; reactions are grouped by the subsystem or pathway that their identifiers have in BiGG, VMH, KEGG or MetaCyc, so a group may be only a fragment of its pathway.

- H2O + NAD + 3-Methylsalicylaldehyde <-> NADH + 2 H+ + 3-Methylsalicylate in the cytosol. rxn04723 (EC 1.2.1.-), encoded by 1423744_._3_._peg_._595 or 1423744_._3_._peg_._596.
- NAD + (2-Naphthyl)methanol <-> NADH + H+ + 2-Naphthaldehyde in the cytosol. (2-naphthyl)methanol:NAD+ oxidoreductase (EC 1.1.1.1), encoded by 1423744_._3_._peg_._2056.
- H2O + NAD + 2-Naphthaldehyde <-> NADH + 2 H+ + 2-Naphthoic acid in the cytosol. rxn04737 (EC 1.2.1.-), encoded by 1423744_._3_._peg_._595 or 1423744_._3_._peg_._596.
- H2O + NAD + Salicylaldehyde <-> NADH + 2 H+ + SALC in the cytosol. salicylaldehyde:NAD+ oxidoreductase (EC 1.2.1.-, 1.2.1.65), encoded by 1423744_._3_._peg_._595 or 1423744_._3_._peg_._596.
- NAD + 1-Naphthalenemethanol <-> NADH + H+ + 1-Naphthaldehyde in the cytosol. 1-hydroxymethylnaphthalene:NAD+ oxidoreductase (EC 1.1.1.1), encoded by 1423744_._3_._peg_._2056.
- H2O + NAD + 1-Naphthaldehyde <-> NADH + 2 H+ + 1-Naphthoic acid in the cytosol. rxn04727 (EC 1.2.1.-), encoded by 1423744_._3_._peg_._595 or 1423744_._3_._peg_._596.
- H2O + NAD + 4-Hydroxymethylsalicylaldehyde <-> NADH + 2 H+ + 4-Hydroxymethylsalicylate in the cytosol. rxn04744 (EC 1.2.1.-), encoded by 1423744_._3_._peg_._595 or 1423744_._3_._peg_._596.

Subsystem: Naphthalene degradation